D-Glutamine and D-glutamate metabolism in an organism or community that the file does not name
Subsystem of unknown_taxon_SEED_model (freiburgermsu/CommScores), a genome-scale metabolic model of an organism or community that the file does not name. It holds 3 reactions and 6 genes.
The model file names no subsystems; reactions are grouped by the subsystem or pathway that their identifiers have in BiGG, VMH, KEGG or MetaCyc, so a group may be only a fragment of its pathway.

1. UDP-N-acetylmuramate:L-alanine ligase (ADP-forming) (rxn02286_c0), EC 6.3.2.8
   ATP + L-Alanine + UDP-MurNAc -> ADP + Phosphate + H+ + UDP-N-acetylmuramoyl-L-alanine  (cytosol)
   Genes: RP2_S7_assembly.RAST.CDS.4033 or RP2_S7_assembly.RAST.CDS.4033_mRNA

2. UDP-N-acetylmuramoyl-L-alanine:D-glutamate ligase(ADP-forming) (rxn02008_c0), EC 6.3.2.9
   ATP + D-Glutamate + UDP-N-acetylmuramoyl-L-alanine -> ADP + Phosphate + H+ + UDP-N-acetylmuramoyl-L-alanyl-D-glutamate  (cytosol)
   Genes: RP2_S7_assembly.RAST.CDS.4036 or RP2_S7_assembly.RAST.CDS.4036_mRNA

3. glutamate racemase (rxn00193_c0), EC 5.1.1.3
   L-Glutamate <-> D-Glutamate  (cytosol)
   Genes: RP2_S7_assembly.RAST.CDS.4813 or RP2_S7_assembly.RAST.CDS.4813_mRNA

Genes: RP2_S7_assembly.RAST.CDS.4033, RP2_S7_assembly.RAST.CDS.4033_mRNA, RP2_S7_assembly.RAST.CDS.4036, RP2_S7_assembly.RAST.CDS.4036_mRNA, RP2_S7_assembly.RAST.CDS.4813, RP2_S7_assembly.RAST.CDS.4813_mRNA